Pathway: Metabolic pathways - Chamaea fasciata (wrentit) (part 4 of 10)
KEGG pathway cfai01100
Organism: Chamaea fasciata (wrentit) (Eukaryotes > Animals > Birds > Passeriformes)
Genes are placed on KEGG's reference pathway by orthology. The organism may not use every step.
Only part of this genome's gene assignments is listed here.

## N-glycan precursor biosynthesis (module M00055, partly present)
Step 3: N,N'-Chitobiosyldiphosphodolichol <=> (GlcNAc)2 (Man)1 (PP-Dol)1. GDP-D-mannose + N,N'-Chitobiosyldiphosphodolichol <=> GDP + G00003 (R05972, EC 2.4.1.142). Catalysed by beta-1,4-mannosyltransferase: ALG1 (136297731).
Step 4: (GlcNAc)2 (Man)1 (PP-Dol)1 <=> (GlcNAc)2 (Man)2 (PP-Dol)1. GDP-D-mannose + G00003 <=> GDP + G00004 (R05973, EC 2.4.1.132). Catalysed by alpha-1,3/alpha-1,6-mannosyltransferase: ALG2 (136290329).
Step 5: (GlcNAc)2 (Man)2 (PP-Dol)1 <=> (GlcNAc)2 (Man)3 (PP-Dol)1. GDP-D-mannose + G00004 <=> GDP + G00005 (R06238, EC 2.4.1.257). Catalysed by alpha-1,3/alpha-1,6-mannosyltransferase: ALG2.
Step 6: (GlcNAc)2 (Man)3 (PP-Dol)1 <=> (GlcNAc)2 (Man)4 (PP-Dol)1. G00005 + GDP-D-mannose <=> G10526 + GDP (R06127, EC 2.4.1.131). Catalysed by alpha-1,2-mannosyltransferase: ALG11 (136285209).
Step 7: (GlcNAc)2 (Man)4 (PP-Dol)1 <=> (GlcNAc)2 (Man)5 (PP-Dol)1. G10526 + GDP-D-mannose <=> G00006 + GDP (R06128, EC 2.4.1.131). Catalysed by alpha-1,2-mannosyltransferase: ALG11.
Step 8: (GlcNAc)2 (Man)5 (PP-Dol)1 <=> (GlcNAc)2 (Man)6 (PP-Dol)1. Dolichyl phosphate D-mannose + G00006 <=> Dolichyl phosphate + G10595 (R06258, EC 2.4.1.258). Catalysed by alpha-1,3-mannosyltransferase: ALG3 (136295132).
Step 9: (GlcNAc)2 (Man)6 (PP-Dol)1 <=> (GlcNAc)2 (Man)7 (PP-Dol)1. Dolichyl phosphate D-mannose + G10595 <=> Dolichyl phosphate + G10596 (R06259, EC 2.4.1.259). Catalysed by alpha-1,2-mannosyltransferase: ALG9 (136300782).
Step 10: (GlcNAc)2 (Man)7 (PP-Dol)1 <=> (GlcNAc)2 (Man)8 (PP-Dol)1. Dolichyl phosphate D-mannose + G10596 <=> Dolichyl phosphate + G10597 (R06260, EC 2.4.1.260). Catalysed by alpha-1,6-mannosyltransferase: ALG12 (136289299).
Step 11: (GlcNAc)2 (Man)8 (PP-Dol)1 <=> (GlcNAc)2 (Man)9 (PP-Dol)1. Dolichyl phosphate D-mannose + G10597 <=> Dolichyl phosphate + G00007 (R06261, EC 2.4.1.261). Catalysed by alpha-1,2-mannosyltransferase: ALG9.
Step 12: From the substrate of step 1: Dolichyl phosphate <=> Dolichyl beta-D-glucosyl phosphate. UDP-glucose + Dolichyl phosphate <=> UDP + Dolichyl beta-D-glucosyl phosphate (R01005, EC 2.4.1.117). Catalysed by dolichyl-phosphate beta-glucosyltransferase: ALG5 (136285181).
Step 13: Dolichyl beta-D-glucosyl phosphate + (GlcNAc)2 (Man)9 (PP-Dol)1 <=> (Glc)1 (GlcNAc)2 (Man)9 (PP-Dol)1. Dolichyl D-glucosyl phosphate + G00007 <=> Dolichyl phosphate + G10598 (R06262, EC 2.4.1.267). Catalysed by alpha-1,3-glucosyltransferase: ALG6 (136294816).
Step 14: (Glc)1 (GlcNAc)2 (Man)9 (PP-Dol)1 <=> (Glc)2 (GlcNAc)2 (Man)9 (PP-Dol)1. Dolichyl D-glucosyl phosphate + G10598 <=> Dolichyl phosphate + G10599 (R06263, EC 2.4.1.265). Catalysed by alpha-1,3-glucosyltransferase: ALG8 (136285006).
Step 15: (Glc)2 (GlcNAc)2 (Man)9 (PP-Dol)1 <=> (Glc)3 (GlcNAc)2 (Man)9 (PP-Dol)1. Dolichyl D-glucosyl phosphate + G10599 <=> Dolichyl phosphate + G00008 (R06264, EC 2.4.1.256). Catalysed by alpha-1,2-glucosyltransferase: ALG10 (136289285).

## Photorespiration (module M00532, partly present)
Step 1: D-Ribulose 1,5-bisphosphate <=> 2-Phosphoglycolate + 3-Phospho-D-glycerate. Reaction R03140.
Step 2: 2-Phosphoglycolate <=> Glycolate. 2-Phosphoglycolate + H2O <=> Glycolate + Orthophosphate (R01334, EC 3.1.3.18). Catalysed by phosphoglycolate phosphatase: PGP (136297946).
Step 3: Glycolate + Oxygen <=> Glyoxylate + Hydrogen peroxide (R00475, EC 1.1.3.15). Catalysed by (S)-2-hydroxy-acid oxidase: HAO2 (136284967), HAO1 (136286362).
Step 4: Hydrogen peroxide => Oxygen. 2 Hydrogen peroxide <=> Oxygen + 2 H2O (R00009, EC 1.11.1.6). Catalysed by catalase: CAT (136292056).
Step 5: From the product of step 3: Glyoxylate + L-Glutamate <=> 2-Oxoglutarate + Glycine. Glycine + 2-Oxoglutarate <=> Glyoxylate + L-Glutamate (R00372, EC 2.6.1.44). Catalysed by alanine-glyoxylate transaminase / (R)-3-amino-2-methylpropionate-pyruvate transaminase: AGXT2 (136288183); alanine-glyoxylate transaminase / serine-glyoxylate transaminase / serine-pyruvate transaminase: AGXT (136295299).
  Alternative to step 5: Glyoxylate <=> Glycine. L-Alanine + Glyoxylate <=> Pyruvate + Glycine (R00369, EC 2.6.1.44). Catalysed by alanine-glyoxylate transaminase / (R)-3-amino-2-methylpropionate-pyruvate transaminase: AGXT2; alanine-glyoxylate transaminase / serine-glyoxylate transaminase / serine-pyruvate transaminase: AGXT.
Step 6: Glycine <=> L-Serine. 5,10-Methylenetetrahydrofolate + Glycine + H2O <=> Tetrahydrofolate + L-Serine (R00945, EC 2.1.2.1). Catalysed by glycine hydroxymethyltransferase: SHMT1 (136297666), SHMT2 (136303797).
Step 7: L-Serine + Glyoxylate <=> Hydroxypyruvate + Glycine (R00588, EC 2.6.1.45). Catalysed by alanine-glyoxylate transaminase / serine-glyoxylate transaminase / serine-pyruvate transaminase: AGXT.
Step 8: Hydroxypyruvate <=> D-Glycerate. D-Glycerate + NAD+ <=> Hydroxypyruvate + NADH + H+ (R01388, EC 1.1.1.81). Catalysed by glyoxylate/hydroxypyruvate reductase: GRHPR (136288604). Alternatively: D-Glycerate + NADP+ <=> Hydroxypyruvate + NADPH + H+ (R01392, EC 1.1.1.79, 1.1.1.81). Catalysed by glyoxylate/hydroxypyruvate reductase: GRHPR.
Step 9: D-Glycerate <=> 3-Phospho-D-glycerate. Reaction R01514.
Step 10: From the product of step 7: Glycine <=> Ammonia. Glycine + Tetrahydrofolate + NAD+ <=> 5,10-Methylenetetrahydrofolate + Ammonia + CO2 + NADH + H+ (R01221, EC 1.4.1.27). Catalysed by dihydrolipoyl dehydrogenase: DLD; glycine cleavage system T protein (aminomethyltransferase): AMT (136296206); glycine cleavage system H protein: GCSH (136295925).

## GPI-anchor biosynthesis, core oligosaccharide (module M00065, partly present)
Step 1: 1-Phosphatidyl-D-myo-inositol <=> (GlcNAc)1 (Ino-P)1. UDP-N-acetyl-D-glucosamine + 1-Phosphatidyl-D-myo-inositol <=> UDP + G00143 (R05916, EC 2.4.1.198). Catalysed by phosphatidylinositol N-acetylglucosaminyltransferase subunit A: PIGA (136285551); phosphatidylinositol N-acetylglucosaminyltransferase subunit H: PIGH (136292486); phosphatidylinositol N-acetylglucosaminyltransferase subunit C: PIGC (136294894); phosphatidylinositol N-acetylglucosaminyltransferase subunit P: PIGP (136285688); dolichol phosphate-mannose biosynthesis regulatory protein: DPM2 (136299566); phosphatidylinositol N-acetylglucosaminyltransferase subunit Y: PIGY (136291382).
Step 2: (GlcNAc)1 (Ino-P)1 <=> (GlcN)1 (Ino-P)1. G00143 + H2O <=> G00144 + Acetate (R05917, EC 3.5.1.89). Catalysed by N-acetylglucosaminylphosphatidylinositol deacetylase: PIGL (136299851).
Step 3: (GlcN)1 (Ino-P)1 <=> (GlcN)1 (Ino(acyl)-P)1. Reaction R05918.
Step 4: (GlcN)1 (Ino(acyl)-P)1 <=> (GlcN)1 (Ino(acyl)-P)1 (Man)1. Dolichyl phosphate D-mannose + G00145 <=> Dolichyl phosphate + G00146 (R05919, EC 2.4.1.-). Catalysed by GPI mannosyltransferase 1 subunit M: PIGM (136286836).
Step 5: (GlcN)1 (Ino(acyl)-P)1 (Man)1 <=> (GlcN)1 (Ino(acyl)-P)1 (Man)2. G00146 + Dolichyl phosphate D-mannose <=> G13128 + Dolichyl phosphate (R12350, EC 2.4.1.-). Catalysed by GPI mannosyltransferase 2: PIGV (136301517).
Step 6: (GlcN)1 (Ino(acyl)-P)1 (Man)2 <=> (GlcN)1 (Ino(acyl)-P)1 (Man)2 (EtN)1 (P)1. G13128 + Phosphatidylethanolamine <=> G00148 + 1,2-Diacyl-sn-glycerol (R12351, EC 2.7.-.-). Catalysed by GPI ethanolamine phosphate transferase 1: PIGN (136291495).
Step 7: (GlcN)1 (Ino(acyl)-P)1 (Man)2 (EtN)1 (P)1 <=> (GlcN)1 (Ino(acyl)-P)1 (Man)3 (EtN)1 (P)1. Dolichyl phosphate D-mannose + G00148 <=> Dolichyl phosphate + G00149 (R05922, EC 2.4.1.-). Catalysed by GPI mannosyltransferase 3: PIGB (136297041).
Step 8: (GlcN)1 (Ino(acyl)-P)1 (Man)3 (EtN)1 (P)1 <=> (GlcN)1 (Ino(acyl)-P)1 (Man)3 (EtN)2 (P)2. Phosphatidylethanolamine + G00149 <=> 1,2-Diacyl-sn-glycerol + G13044 (R08107, EC 2.7.-.-). Catalysed by GPI ethanolamine phosphate transferase 2/3 subunit F: PIGF (136286660).
Step 9: (GlcN)1 (Ino(acyl)-P)1 (Man)3 (EtN)2 (P)2 <=> (GlcN)1 (Ino(acyl)-P)1 (Man)3 (EtN)3 (P)3. Phosphatidylethanolamine + G13044 <=> 1,2-Diacyl-sn-glycerol + G13152 (R12702, EC 2.7.-.-). Catalysed by GPI ethanolamine phosphate transferase 2/3 subunit F: PIGF; ethanolamine phosphate transferase 2 subunit G: PIGG (136288429).

## O-glycan biosynthesis, mannose type (core M3) (module M00872, partly present)
Step 1: Dolichyl phosphate D-mannose + [Protein]-L-serine <=> (Man)1 (Ser/Thr)1. Dolichyl phosphate D-mannose + [Protein]-L-serine <=> Dolichyl phosphate + G13027 (R07620, EC 2.4.1.109). Catalysed by dolichyl-phosphate-mannose-protein mannosyltransferase: POMT2 (136292616), POMT1 (136299416).
Step 2: (Man)1 (Ser/Thr)1 <=> (GlcNAc)1 (Man)1 (Ser/Thr)1. UDP-N-acetyl-D-glucosamine + G13027 <=> UDP + G13087 (R11407, EC 2.4.1.312). Catalysed by protein O-mannose beta-1,4-N-acetylglucosaminyltransferase: POMGNT2 (136295295).
Step 3: (GlcNAc)1 (Man)1 (Ser/Thr)1 <=> O-mannose core M3. G13087 + UDP-N-acetyl-D-galactosamine <=> O-mannose core M3 + UDP (R12292, EC 2.4.1.313). Catalysed by beta-1,3-N-acetylgalactosaminyltransferase 2: B3GALNT2 (136286816).
Step 4: O-mannose core M3 <=> Phospho-core M3. O-mannose core M3 + ATP <=> Phospho-core M3 + ADP (R12293, EC 2.7.1.183). Catalysed by glycoprotein-mannosyl O6-kinase: POMK (136291286).
Step 5: New starting compound: CTP + D-Ribitol 5-phosphate <=> CDP-ribitol. Reaction R02921.
Step 6: CDP-ribitol + Phospho-core M3 <=> (GalNAc)1 (GlcNAc)1 (Man)1 (Rib-ol)1 (P)2 (Ser/Thr)1. Phospho-core M3 + CDP-ribitol <=> G13093 + CMP (R12294, EC 2.7.8.-). Catalysed by fukutin: FKTN (136288558).
Step 7: (GalNAc)1 (GlcNAc)1 (Man)1 (Rib-ol)1 (P)2 (Ser/Thr)1 <=> (GalNAc)1 (GlcNAc)1 (Man)1 (Rib-ol)2 (P)3 (Ser/Thr)1. Reaction R12295.
Step 8: (GalNAc)1 (GlcNAc)1 (Man)1 (Rib-ol)2 (P)3 (Ser/Thr)1 <=> (GalNAc)1 (GlcNAc)1 (Man)1 (Rib-ol)2 (Xyl)1 (P)3 (Ser/Thr)1. UDP-D-xylose + G13094 <=> UDP + G13095 (R12244, EC 2.4.2.61). Catalysed by alpha-dystroglycan beta1,4-xylosyltransferase: RXYLT1 (136290186).
Step 9: (GalNAc)1 (GlcNAc)1 (Man)1 (Rib-ol)2 (Xyl)1 (P)3 (Ser/Thr)1 <=> (GalNAc)1 (GlcA)1 (GlcNAc)1 (Man)1 (Rib-ol)2 (Xyl)1 (P)3 (Ser/Thr)1. Reaction R12296.
Step 10: (GalNAc)1 (GlcA)1 (GlcNAc)1 (Man)1 (Rib-ol)2 (Xyl)1 (P)3 (Ser/Thr)1 <=> (GalNAc)1 (GlcA)1 (GlcNAc)1 (Man)1 (Rib-ol)2 (Xyl)2 (P)3 (Ser/Thr)1. G13096 + UDP-D-xylose <=> G13097 + UDP (R12297, EC 2.4.2.-). Catalysed by glycosyltransferase-like protein LARGE: LARGE1 (136289825), LARGE2 (136292380).
Step 11: (GalNAc)1 (GlcA)1 (GlcNAc)1 (Man)1 (Rib-ol)2 (Xyl)2 (P)3 (Ser/Thr)1 <=> (GalNAc)1 (GlcA)2 (GlcNAc)1 (Man)1 (Rib-ol)2 (Xyl)2 (P)3 (Ser/Thr)1. G13097 + UDP-D-glucuronate <=> G13098 + UDP (R12298, EC 2.4.1.-). Catalysed by glycosyltransferase-like protein LARGE: LARGE1, LARGE2.

## Adenine ribonucleotide degradation, AMP => Urate (module M00958, partly present)
Step 1: AMP <=> IMP. AMP + H2O <=> IMP + Ammonia (R00181, EC 3.5.4.6). Catalysed by AMP deaminase: AMPD3 (136292174), AMPD1 (136300978), AMPD2 (136300995).
Step 2: IMP <=> Inosine. IMP + H2O <=> Inosine + Orthophosphate (R01126, EC 3.1.3.5). Catalysed by 5'-nucleotidase: NT5C1B (136287334), 136292260, NT5C2 (136293877), NT5M (136297888), NT5C (136299209), NT5C1A (136301467), 136302804; 5'-nucleotidase: NT5E (136287152).
Step 3: From the substrate of step 1: AMP <=> Adenosine. AMP + H2O <=> Adenosine + Orthophosphate (R00183, EC 3.1.3.5). Catalysed by 5'-nucleotidase: NT5C1B, 136292260, NT5C2, NT5M, NT5C, NT5C1A, 136302804; 5'-nucleotidase: NT5E.
Step 4: Adenosine <=> Inosine. Adenosine + H2O <=> Inosine + Ammonia (R01560, EC 3.5.4.4). Catalysed by adenosine deaminase: ADA (136298401).
Step 5: Inosine <=> Hypoxanthine. Reaction R01863.
Step 6: Hypoxanthine <=> Xanthine. Hypoxanthine + NAD+ + H2O <=> Xanthine + NADH + H+ (R01768, EC 1.17.1.4). Catalysed by xanthine dehydrogenase/oxidase: XDH (136286502). Alternatively: Hypoxanthine + Oxygen + H2O <=> Xanthine + Hydrogen peroxide (R01769, EC 1.17.3.2). Catalysed by xanthine dehydrogenase/oxidase: XDH.
Step 7: Xanthine <=> Urate. Xanthine + NAD+ + H2O <=> Urate + NADH + H+ (R02103, EC 1.17.1.4). Catalysed by xanthine dehydrogenase/oxidase: XDH. Alternatively: Xanthine + H2O + Oxygen <=> Urate + Hydrogen peroxide (R02107, EC 1.17.3.2). Catalysed by xanthine dehydrogenase/oxidase: XDH.

## De novo purine biosynthesis, PRPP + glutamine => IMP (module M00048, partly present)
Step 1: 5-Phospho-alpha-D-ribose 1-diphosphate + L-Glutamine <=> 5-Phosphoribosylamine. 5-Phosphoribosylamine + Diphosphate + L-Glutamate <=> L-Glutamine + 5-Phospho-alpha-D-ribose 1-diphosphate + H2O (R01072, EC 2.4.2.14). Catalysed by amidophosphoribosyltransferase: PPAT (136291101).
Step 2: 5-Phosphoribosylamine <=> 5'-Phosphoribosylglycinamide. ATP + 5-Phosphoribosylamine + Glycine <=> ADP + Orthophosphate + 5'-Phosphoribosylglycinamide (R04144, EC 6.3.4.13). Catalysed by phosphoribosylamine--glycine ligase / phosphoribosylglycinamide formyltransferase / phosphoribosylformylglycinamidine cyclo-ligase: GART (136285712), 136285714.
Step 3: 5'-Phosphoribosylglycinamide <=> 5'-Phosphoribosyl-N-formylglycinamide. 10-Formyltetrahydrofolate + 5'-Phosphoribosylglycinamide <=> Tetrahydrofolate + 5'-Phosphoribosyl-N-formylglycinamide (R04325, EC 2.1.2.2). Catalysed by phosphoribosylamine--glycine ligase / phosphoribosylglycinamide formyltransferase / phosphoribosylformylglycinamidine cyclo-ligase: GART, 136285714.
Step 4: 5'-Phosphoribosyl-N-formylglycinamide <=> 2-(Formamido)-N1-(5'-phosphoribosyl)acetamidine. Reaction R04463.
Step 5: 2-(Formamido)-N1-(5'-phosphoribosyl)acetamidine <=> Aminoimidazole ribotide. ATP + 2-(Formamido)-N1-(5'-phosphoribosyl)acetamidine <=> ADP + Orthophosphate + Aminoimidazole ribotide (R04208, EC 6.3.3.1). Catalysed by phosphoribosylamine--glycine ligase / phosphoribosylglycinamide formyltransferase / phosphoribosylformylglycinamidine cyclo-ligase: GART, 136285714.
Step 6: Aminoimidazole ribotide <=> 5-Carboxyamino-1-(5-phospho-D-ribosyl)imidazole. Reaction R07404.
Step 7: 5-Carboxyamino-1-(5-phospho-D-ribosyl)imidazole <=> 1-(5-Phospho-D-ribosyl)-5-amino-4-imidazolecarboxylate. Reaction R07405.
Step 8: 1-(5-Phospho-D-ribosyl)-5-amino-4-imidazolecarboxylate <=> 1-(5'-Phosphoribosyl)-5-amino-4-(N-succinocarboxamide)-imidazole. Reaction R04591.
Step 9: 1-(5'-Phosphoribosyl)-5-amino-4-(N-succinocarboxamide)-imidazole <=> 1-(5'-Phosphoribosyl)-5-amino-4-imidazolecarboxamide. 1-(5'-Phosphoribosyl)-5-amino-4-(N-succinocarboxamide)-imidazole <=> Fumarate + 1-(5'-Phosphoribosyl)-5-amino-4-imidazolecarboxamide (R04559, EC 4.3.2.2). Catalysed by adenylosuccinate lyase: ADSL.
Step 10: 1-(5'-Phosphoribosyl)-5-amino-4-imidazolecarboxamide <=> 1-(5'-Phosphoribosyl)-5-formamido-4-imidazolecarboxamide. 10-Formyltetrahydrofolate + 1-(5'-Phosphoribosyl)-5-amino-4-imidazolecarboxamide <=> Tetrahydrofolate + 1-(5'-Phosphoribosyl)-5-formamido-4-imidazolecarboxamide (R04560, EC 2.1.2.3). Catalysed by phosphoribosylaminoimidazolecarboxamide formyltransferase / IMP cyclohydrolase: ATIC (136293095).
Step 11: 1-(5'-Phosphoribosyl)-5-formamido-4-imidazolecarboxamide <=> IMP. IMP + H2O <=> 1-(5'-Phosphoribosyl)-5-formamido-4-imidazolecarboxamide (R01127, EC 3.5.4.10). Catalysed by phosphoribosylaminoimidazolecarboxamide formyltransferase / IMP cyclohydrolase: ATIC.

## Methionine salvage pathway (module M00034, partly present)
Step 1: L-Methionine <=> S-Adenosyl-L-methionine. Orthophosphate + Diphosphate + S-Adenosyl-L-methionine <=> ATP + L-Methionine + H2O (R00177, EC 2.5.1.6). Catalysed by S-adenosylmethionine synthetase: MAT1A (136294096), MAT2B (136297335), MAT2A (136302658).
Step 2: S-Adenosyl-L-methionine <=> S-Adenosylmethioninamine. S-Adenosyl-L-methionine + H+ <=> S-Adenosylmethioninamine + CO2 (R00178, EC 4.1.1.50). Catalysed by S-adenosylmethionine decarboxylase: AMD1 (136287062).
Step 3: S-Adenosylmethioninamine <=> 5'-Methylthioadenosine. Reaction R01920.
Step 4: 5'-Methylthioadenosine <=> 5-Methylthio-D-ribose. Reaction R01401.
Step 5: 5-Methylthio-D-ribose <=> S-Methyl-5-thio-D-ribose 1-phosphate. Reaction R04143.
  Alternative to steps 4-5: 5'-Methylthioadenosine <=> S-Methyl-5-thio-D-ribose 1-phosphate. 5'-Methylthioadenosine + Orthophosphate <=> Adenine + S-Methyl-5-thio-D-ribose 1-phosphate (R01402, EC 2.4.2.28). Catalysed by 5'-methylthioadenosine phosphorylase: MTAP (136288413).
Step 6: S-Methyl-5-thio-D-ribose 1-phosphate <=> S-Methyl-5-thio-D-ribulose 1-phosphate. Reaction R04420.
Step 7: S-Methyl-5-thio-D-ribulose 1-phosphate <=> 2,3-Diketo-5-methylthiopentyl-1-phosphate. S-Methyl-5-thio-D-ribulose 1-phosphate <=> 2,3-Diketo-5-methylthiopentyl-1-phosphate + H2O (R07392, EC 4.2.1.109). Catalysed by methylthioribulose-1-phosphate dehydratase: APIP (136292306).
Step 8: 2,3-Diketo-5-methylthiopentyl-1-phosphate <=> 2-Hydroxy-3-keto-5-methylthiopentenyl-1-phosphate. Reaction R07393.
Step 9: 2-Hydroxy-3-keto-5-methylthiopentenyl-1-phosphate <=> 1,2-Dihydroxy-5-(methylthio)pent-1-en-3-one. Reaction R07394.
  Alternative to steps 8-9: 2,3-Diketo-5-methylthiopentyl-1-phosphate <=> 1,2-Dihydroxy-5-(methylthio)pent-1-en-3-one. 2,3-Diketo-5-methylthiopentyl-1-phosphate + H2O <=> 1,2-Dihydroxy-5-(methylthio)pent-1-en-3-one + Orthophosphate (R07395, EC 3.1.3.77). Catalysed by enolase-phosphatase E1: ENOPH1 (136291477).
Step 10: 1,2-Dihydroxy-5-(methylthio)pent-1-en-3-one <=> 4-Methylthio-2-oxobutanoic acid. 1,2-Dihydroxy-5-(methylthio)pent-1-en-3-one + Oxygen <=> 4-Methylthio-2-oxobutanoic acid + Formate (R07364, EC 1.13.11.54). Catalysed by 1,2-dihydroxy-3-keto-5-methylthiopentene dioxygenase: ADI1 (136287283).
Step 11: 4-Methylthio-2-oxobutanoic acid <=> L-Methionine. 4-Methylthio-2-oxobutanoic acid + L-Glutamate <=> L-Methionine + 2-Oxoglutarate (R07396, EC 2.6.1.5). Catalysed by tyrosine aminotransferase: TAT (136295848).

## Malonate semialdehyde pathway, propanoyl-CoA => acetyl-CoA (module M00013, partly present)
Step 1: Propanoyl-CoA <=> Propenoyl-CoA. Electron-transferring flavoprotein + Propanoyl-CoA <=> Reduced electron-transferring flavoprotein + Propenoyl-CoA (R04432, EC 1.3.8.1). Catalysed by butyryl-CoA dehydrogenase: ACADS. Alternatively: Propanoyl-CoA + Oxygen <=> Propenoyl-CoA + Hydrogen peroxide (R12356, EC 1.3.3.6). Catalysed by acyl-CoA oxidase: ACOX3, ACOX1.
Step 2: Propenoyl-CoA <=> 3-Hydroxypropionyl-CoA. 3-Hydroxypropionyl-CoA <=> Propenoyl-CoA + H2O (R03045, EC 4.2.1.17). Catalysed by enoyl-CoA hydratase: ECHS1; enoyl-CoA hydratase / 3-hydroxyacyl-CoA dehydrogenase / 3,2-trans-enoyl-CoA isomerase: EHHADH; enoyl-CoA hydratase / long-chain 3-hydroxyacyl-CoA dehydrogenase: HADHA.
Step 3: 3-Hydroxypropionyl-CoA <=> 3-Hydroxypropanoate. 3-Hydroxypropanoate + CoA <=> 3-Hydroxypropionyl-CoA + H2O (R03158, EC 3.1.2.4). Catalysed by 3-hydroxyisobutyryl-CoA hydrolase: HIBCH (136293156).
Step 4: 3-Hydroxypropanoate <=> 3-Oxopropanoate. Reaction R01608.
Step 5: 3-Oxopropanoate <=> Acetyl-CoA. 3-Oxopropanoate + CoA + NAD+ <=> Acetyl-CoA + CO2 + NADH + H+ (R00705, EC 1.2.1.18, 1.2.1.27). Catalysed by malonate-semialdehyde dehydrogenase (acetylating) / methylmalonate-semialdehyde dehydrogenase: ALDH6A1 (136292579). Alternatively: 3-Oxopropanoate + CoA + NADP+ <=> Acetyl-CoA + CO2 + NADPH + H+ (R00706, EC 1.2.1.18). Catalysed by malonate-semialdehyde dehydrogenase (acetylating) / methylmalonate-semialdehyde dehydrogenase: ALDH6A1.

## Glucuronate pathway (uronate pathway) (module M00014, partly present)
Step 1: UDP-glucose <=> UDP-glucuronate. UDP-glucose + H2O + 2 NAD+ <=> UDP-glucuronate + 2 NADH + 2 H+ (R00286, EC 1.1.1.22). Catalysed by UDPglucose 6-dehydrogenase: UGDH (136291043).
Step 2: UDP-glucuronate <=> beta-D-Glucuronoside. UDP-glucuronate + ROH <=> UDP + beta-D-Glucuronoside (R01383, EC 2.4.1.17). Catalysed by glucuronosyltransferase: 136291277.
Step 3: beta-D-Glucuronoside <=> D-Glucuronate. H2O + beta-D-Glucuronoside <=> D-Glucuronate + Alcohol (R01478, EC 3.2.1.31). Catalysed by beta-glucuronidase: GUSB; klotho: KL (136285170).
Step 4: D-Glucuronate <=> L-Gulonate. L-Gulonate + NADP+ <=> D-Glucuronate + NADPH + H+ (R01481, EC 1.1.1.2). Catalysed by alcohol dehydrogenase (NADP+): AKR1A1 (136294709).
Step 5: L-Gulonate <=> 3-Dehydro-L-gulonate. L-Gulonate + NAD+ <=> 3-Dehydro-L-gulonate + NADH + H+ (R02640, EC 1.1.1.45). Catalysed by L-gulonate 3-dehydrogenase: CRYL1 (136285110).
Step 6: 3-Dehydro-L-gulonate <=> L-Xylulose. Reaction R01905.
Step 7: L-Xylulose <=> Xylitol. Reaction R01904.
Step 8: Xylitol <=> D-Xylulose. Reaction R01896.
Step 9: D-Xylulose <=> D-Xylulose 5-phosphate. ATP + D-Xylulose <=> ADP + D-Xylulose 5-phosphate (R01639, EC 2.7.1.17). Catalysed by xylulokinase: XYLB (136296597).

## C5 isoprenoid biosynthesis, mevalonate pathway (module M00095, partly present)
Step 1: Acetyl-CoA <=> Acetoacetyl-CoA. Reaction R00238 (ACAT1, ACAT2, ACAA2, HADHB, ACAA1), as in step 28 of module M00087.
Step 2: Acetoacetyl-CoA + Acetyl-CoA <=> (S)-3-Hydroxy-3-methylglutaryl-CoA. (S)-3-Hydroxy-3-methylglutaryl-CoA + CoA <=> Acetyl-CoA + H2O + Acetoacetyl-CoA (R01978, EC 2.3.3.10). Catalysed by hydroxymethylglutaryl-CoA synthase: HMGCS1 (136288217), HMGCS2 (136294368).
Step 3: (S)-3-Hydroxy-3-methylglutaryl-CoA <=> (R)-Mevalonate. (R)-Mevalonate + CoA + 2 NADP+ <=> (S)-3-Hydroxy-3-methylglutaryl-CoA + 2 NADPH + 2 H+ (R02082, EC 1.1.1.34). Catalysed by hydroxymethylglutaryl-CoA reductase (NADPH): HMGCR (136288039).
Step 4: (R)-Mevalonate <=> (R)-5-Phosphomevalonate. ATP + (R)-Mevalonate <=> ADP + (R)-5-Phosphomevalonate (R02245, EC 2.7.1.36). Catalysed by mevalonate kinase: MVK (136298823).
Step 5: (R)-5-Phosphomevalonate <=> (R)-5-Diphosphomevalonate. Reaction R03245.
Step 6: (R)-5-Diphosphomevalonate <=> Isopentenyl diphosphate. ATP + (R)-5-Diphosphomevalonate <=> ADP + Orthophosphate + Isopentenyl diphosphate + CO2 (R01121, EC 4.1.1.33). Catalysed by diphosphomevalonate decarboxylase: MVD (136295720).
Step 7: Isopentenyl diphosphate <=> Dimethylallyl diphosphate (R01123, EC 5.3.3.2). Catalysed by isopentenyl-diphosphate Delta-isomerase: IDI1 (136299144).

## Tetrahydrobiopterin biosynthesis, GTP => BH4 (module M00842, partly present)
Step 1: GTP <=> Formamidopyrimidine nucleoside triphosphate. GTP + H2O <=> Formamidopyrimidine nucleoside triphosphate (R00428, EC 3.5.4.16). Catalysed by GTP cyclohydrolase IA: GCH1 (136292840).
Step 2: Formamidopyrimidine nucleoside triphosphate <=> 2,5-Diaminopyrimidine nucleoside triphosphate. Formamidopyrimidine nucleoside triphosphate + H2O <=> 2,5-Diaminopyrimidine nucleoside triphosphate + Formate (R05046, EC 3.5.4.16). Catalysed by GTP cyclohydrolase IA: GCH1.
Step 3: 2,5-Diaminopyrimidine nucleoside triphosphate <=> 2,5-Diamino-6-(5'-triphosphoryl-3',4'-trihydroxy-2'-oxopentyl)-amino-4-oxopyrimidine (R05048, EC 3.5.4.16). Catalysed by GTP cyclohydrolase IA: GCH1.
Step 4: 2,5-Diamino-6-(5'-triphosphoryl-3',4'-trihydroxy-2'-oxopentyl)-amino-4-oxopyrimidine <=> 7,8-Dihydroneopterin 3'-triphosphate. 7,8-Dihydroneopterin 3'-triphosphate + H2O <=> 2,5-Diamino-6-(5'-triphosphoryl-3',4'-trihydroxy-2'-oxopentyl)-amino-4-oxopyrimidine (R04639, EC 3.5.4.16). Catalysed by GTP cyclohydrolase IA: GCH1.
Step 5: 7,8-Dihydroneopterin 3'-triphosphate <=> 6-Pyruvoyltetrahydropterin. 7,8-Dihydroneopterin 3'-triphosphate <=> 6-Pyruvoyltetrahydropterin + Triphosphate (R04286, EC 4.2.3.12). Catalysed by 6-pyruvoyltetrahydropterin/6-carboxytetrahydropterin synthase: PTS (136300802).
Step 6: 6-Pyruvoyltetrahydropterin <=> Tetrahydrobiopterin. Reaction R08208.

## Urea cycle (module M00029, partly present)
Step 1: Ammonia <=> Carbamoyl phosphate. 2 ATP + Ammonia + CO2 + H2O <=> 2 ADP + Orthophosphate + Carbamoyl phosphate (R00149, EC 6.3.4.16). Catalysed by carbamoyl-phosphate synthase (ammonia): CPS1 (136293111).
Step 2: Carbamoyl phosphate + L-Ornithine <=> L-Citrulline. Carbamoyl phosphate + L-Ornithine <=> Orthophosphate + L-Citrulline (R01398, EC 2.1.3.3). Catalysed by ornithine carbamoyltransferase: OTC (136286119).
Step 3: L-Citrulline + L-Aspartate <=> N-(L-Arginino)succinate. ATP + L-Citrulline + L-Aspartate <=> AMP + Diphosphate + N-(L-Arginino)succinate (R01954, EC 6.3.4.5). Catalysed by argininosuccinate synthase: ASS1 (136299410).
Step 4: N-(L-Arginino)succinate <=> L-Arginine + Fumarate. Reaction R01086.
Step 5: L-Arginine <=> L-Ornithine + Urea. Reaction R00551 (ARG2), as in step 1 of module M00134.

## Deoxyribonucleotide biosynthesis, ADP/GDP/CDP/UDP => dATP/dGTP/dCTP/dUTP (module M00053, partly present)
Step 1: ADP <=> dADP. dADP + Thioredoxin disulfide + H2O <=> Thioredoxin + ADP (R02017, EC 1.17.4.1). Catalysed by ribonucleoside-diphosphate reductase subunit M1: RRM1; ribonucleoside-diphosphate reductase subunit M2: RRM2B, RRM2.
Step 2: dADP <=> dATP. Reaction R01137.
Step 3: New starting compound: GDP <=> dGDP. dGDP + Thioredoxin disulfide + H2O <=> GDP + Thioredoxin (R02019, EC 1.17.4.1). Catalysed by ribonucleoside-diphosphate reductase subunit M1: RRM1; ribonucleoside-diphosphate reductase subunit M2: RRM2B, RRM2.
Step 4: dGDP <=> dGTP. Reaction R01857.
Step 5: New starting compound: CDP <=> dCDP. dCDP + Thioredoxin disulfide + H2O <=> Thioredoxin + CDP (R02024, EC 1.17.4.1). Catalysed by ribonucleoside-diphosphate reductase subunit M1: RRM1; ribonucleoside-diphosphate reductase subunit M2: RRM2B, RRM2.
Step 6: dCDP <=> dCTP. Reaction R02326.
Step 7: New starting compound: UDP <=> dUDP. Reaction R02018 (RRM1, RRM2B, RRM2), as in step 1 of module M00938.
Step 8: dUDP <=> dUTP. Reaction R02331.

## O-glycan biosynthesis, mucin type core (module M00056, partly present)
Step 1: [Protein]-L-serine + UDP-N-acetyl-D-galactosamine <=> Tn antigen. Reaction R05907.
Step 2: Tn antigen <=> Thomsen-Friedenreich antigen. UDP-D-galactose + Tn antigen <=> UDP + Thomsen-Friedenreich antigen (R05908, EC 2.4.1.122). Catalysed by glycoprotein-N-acetylgalactosamine 3-beta-galactosyltransferase: C1GALT1 (136297217).
Step 3: Thomsen-Friedenreich antigen <=> (Gal)1 (GalNAc)1 (GlcNAc)1 (Ser/Thr)1. UDP-N-acetyl-D-glucosamine + Thomsen-Friedenreich antigen <=> UDP + G00025 (R05912, EC 2.4.1.102). Catalysed by beta-1,3-galactosyl-O-glycosyl-glycoprotein beta-1,6-N-acetylglucosaminyltransferase: GCNT1 (136288519); N-acetylglucosaminyltransferase 3, mucin type: GCNT3 (136296807); beta-1,6-N-acetylglucosaminyltransferase 4: GCNT4 (136288760).
Step 4: From the product of step 1: Tn antigen <=> (GalNAc)1 (GlcNAc)1 (Ser/Thr)1. Reaction R05909.
Step 5: (GalNAc)1 (GlcNAc)1 (Ser/Thr)1 <=> (GalNAc)1 (GlcNAc)2 (Ser/Thr)1. UDP-N-acetyl-D-glucosamine + G00028 <=> UDP + G00029 (R05915, EC 2.4.1.148). Catalysed by N-acetylglucosaminyltransferase 3, mucin type: GCNT3.
Step 6: From the product of step 1: Tn antigen <=> (GalNAc)1 (GlcNAc)1 (Ser/Thr)1. UDP-N-acetyl-D-glucosamine + Tn antigen <=> UDP + G00031 (R05910, EC 2.4.1.102). Catalysed by beta-1,3-galactosyl-O-glycosyl-glycoprotein beta-1,6-N-acetylglucosaminyltransferase: GCNT1.

## Tyrosine degradation, tyrosine => homogentisate (module M00044, partly present)
Step 1: L-Tyrosine <=> 3-(4-Hydroxyphenyl)pyruvate. L-Tyrosine + 2-Oxoglutarate <=> 3-(4-Hydroxyphenyl)pyruvate + L-Glutamate (R00734, EC 2.6.1.1, 2.6.1.5). Catalysed by tyrosine aminotransferase: TAT; aspartate aminotransferase, cytoplasmic: GOT1 (136293935); aspartate aminotransferase, mitochondrial: GOT2 (136295810).
Step 2: 3-(4-Hydroxyphenyl)pyruvate <=> Homogentisate. Reaction R02521.
Step 3: Homogentisate <=> 4-Maleylacetoacetate. Homogentisate + Oxygen <=> 4-Maleylacetoacetate (R02519, EC 1.13.11.5). Catalysed by homogentisate 1,2-dioxygenase: HGD (136284859).
Step 4: 4-Maleylacetoacetate <=> 4-Fumarylacetoacetate (R03181, EC 5.2.1.2). Catalysed by maleylacetoacetate isomerase: GSTZ1 (136292617).
Step 5: 4-Fumarylacetoacetate <=> Acetoacetate + Fumarate. Acetoacetate + Fumarate <=> 4-Fumarylacetoacetate + H2O (R01364, EC 3.7.1.2). Catalysed by fumarylacetoacetase: FAH (136296764).

## Lipoic acid biosynthesis, plants and bacteria, octanoyl-ACP => dihydrolipoyl-E2/H (module M00881, partly present)
Step 1: Octanoyl-[acp] <=> [Lipoyl-carrier protein E2]-N6-octanoyl-L-lysine. Octanoyl-[acp] + Lipoyl-carrier protein E2 <=> [Lipoyl-carrier protein E2]-N6-octanoyl-L-lysine + Acyl-carrier protein (R12427, EC 2.3.1.181). Catalysed by lipoyltransferase 1: LIPT1.
Step 2: [Lipoyl-carrier protein E2]-N6-octanoyl-L-lysine <=> Enzyme N6-(dihydrolipoyl)lysine. [Lipoyl-carrier protein E2]-N6-octanoyl-L-lysine + [Fe-S] cluster scaffold protein carrying a [4Fe-4S]2+ cluster + 2 S-Adenosyl-L-methionine + 2 Reduced [2Fe-2S] ferredoxin + 8 H+ <=> Enzyme N6-(dihydrolipoyl)lysine + [Fe-S] cluster scaffold protein + 2 Hydrogen sulfide + 4 Fe2+ + 2 L-Methionine + 2 5'-Deoxyadenosine + 2 Oxidized [2Fe-2S] ferredoxin (R12423, EC 2.8.1.8). Catalysed by lipoyl synthase: LIAS.
Step 3: From the substrate of step 1: Octanoyl-[acp] <=> [Glycine cleavage system H]-N6-octanoyl-L-lysine. Reaction R12428 (LIPT2), as in step 1 of module M00883.
Step 4: [Glycine cleavage system H]-N6-octanoyl-L-lysine <=> Dihydrolipoylprotein. Reaction R12424 (LIAS), as in step 2 of module M00883.

## Betaine degradation, bacteria, betaine => pyruvate (module M00975, partly present)
Step 1: Betaine <=> N,N-Dimethylglycine. Reaction R13016.
Step 2: N,N-Dimethylglycine <=> Sarcosine. Reaction R01565 (DMGDH), as in step 2 of module M00974.
Step 3: Sarcosine <=> Glycine. Sarcosine + H2O + Oxygen <=> Glycine + Formaldehyde + Hydrogen peroxide (R00610, EC 1.5.3.1). Catalysed by sarcosine oxidase / L-pipecolate oxidase: PIPOX (136299998).
Step 4: Glycine <=> L-Serine. Reaction R00945 (SHMT1, SHMT2), as in step 6 of module M00532.
Step 5: L-Serine <=> Pyruvate. L-Serine <=> Pyruvate + Ammonia (R00220, EC 4.3.1.19). Catalysed by threonine dehydratase: 136294079.

## Guanine ribonucleotide degradation, GMP => Urate (module M00959, partly present)
Step 1: GMP <=> Guanosine. GMP + H2O <=> Guanosine + Orthophosphate (R01227, EC 3.1.3.5). Catalysed by 5'-nucleotidase: NT5C1B, 136292260, NT5C2, NT5M, NT5C, NT5C1A, 136302804; 5'-nucleotidase: NT5E.
Step 2: Guanosine <=> Guanine. Reaction R02147.
Step 3: Guanine <=> Xanthine. Guanine + H2O <=> Xanthine + Ammonia (R01676, EC 3.5.4.3). Catalysed by guanine deaminase: GDA (136288323).
